Complex alcohol metabolism in Saccharomyces cerevisiae S288C
Subsystem of Model Exported from COBRA Toolbox (hongzhonglu/yeast_GEM_multi_omics_analysis), a genome-scale metabolic model of Saccharomyces cerevisiae S288C. It holds 12 reactions and 13 genes.

1. 3-isopropylmalate 3-methyltransferase (r_0059)
   (2R,3S)-3-isopropylmalate + S-adenosyl-L-methionine => 3-hydroxy-2-isopropyl-4-methoxy-4-oxobutanoate + S-adenosyl-L-homocysteine  (cytoplasm)
   Genes: TMT1

2. 3-methyl-2-oxobutanoate decarboxylase (r_0062)
   3-methyl-2-oxobutanoate + H+ => CO2 + isobutyraldehyde  (cytoplasm)
   Genes: PDC6 or PDC1 or PDC5

3. aldehyde dehydrogenase (isobutyl alcohol, NAD) (r_0182)
   H+ + isobutyraldehyde + NADH => isobutanol + NAD  (cytoplasm)
   Genes: ADH5 or SFA1 or ADH1

4. aldehyde dehydrogenase (isobutyl alcohol, NADP) (r_0184)
   H+ + isobutyraldehyde + NADPH => isobutanol + NADP(+)  (cytoplasm)
   Genes: ADH7 or ADH6

5. 3-methyl-2-oxopentanoate decarboxylase (r_0064)
   (S)-3-methyl-2-oxopentanoate + H+ => 2-methylbutanal + CO2  (cytoplasm)
   Genes: THI3 or PDC6 or PDC1 or PDC5

6. aldehyde dehydrogenase (2-methylbutanol, NAD) (r_0166)
   2-methylbutanal + H+ + NADH => 2-methylbutanol + NAD  (cytoplasm)
   Genes: ADH5 or SFA1 or ADH1

7. aldehyde dehydrogenase (2-methylbutanol, NADP) (r_0168)
   2-methylbutanal + H+ + NADPH => 2-methylbutanol + NADP(+)  (cytoplasm)
   Genes: ADH7 or YPR1 or ADH6

8. aldehyde dehydrogenase (2-methylbutanol, NAD) (r_0167)
   2-methylbutanal + H+ + NADH => 2-methylbutanol + NAD  (cytoplasm)
   Genes: ADH4 or ADH3

9. aldehyde dehydrogenase (isoamyl alcohol, NAD) (r_0179)
   3-methylbutanal + H+ + NADH => isoamylol + NAD  (cytoplasm)
   Genes: ADH5 or SFA1 or ADH1
   Note: MetaNetX ID curated (PR #220)

10. aldehyde dehydrogenase (isoamyl alcohol, NAD) (r_0180)
   3-methylbutanal + H+ + NADH => isoamylol + NAD  (cytoplasm)
   Genes: ADH4 or ADH3
   Note: MetaNetX ID curated (PR #220)

11. aldehyde dehydrogenase (isoamyl alcohol, NADP) (r_0181)
   3-methylbutanal + H+ + NADPH => isoamylol + NADP(+)  (cytoplasm)
   Genes: ADH7 or ADH6
   Note: MetaNetX ID curated (PR #220)

12. aldehyde dehydrogenase (isobutyl alcohol, NAD) (r_0183)
   H+ + isobutyraldehyde + NADH => isobutanol + NAD  (cytoplasm)
   Genes: ADH4 or ADH3